A KEGG organism pathway
Organism: Candidatus Endolissoclinum faulkneri L5 (Prokaryotes > Bacteria > Alphaproteobacteria > Endolissoclinum) (part 1 of 4)
Genes are placed on KEGG's reference pathway by orthology. The organism may not use every step.

[Reaction sequence 1]
1) Acetyl-[acyl-carrier protein] + Malonyl-[acyl-carrier protein] <=> Acetoacetyl-[acp]. Acetyl-[acyl-carrier protein] + Malonyl-[acyl-carrier protein] <=> Acetoacetyl-[acp] + CO2 + Acyl-carrier protein (R04355, EC 2.3.1.179, 2.3.1.41). Catalysed by 3-oxoacyl-[acyl-carrier-protein] synthase I: fabB (P856_71); 3-oxoacyl-[acyl-carrier-protein] synthase II: fabF (P856_391).
2) Acetoacetyl-[acp] <=> (3R)-3-Hydroxybutanoyl-[acyl-carrier protein]. (3R)-3-Hydroxybutanoyl-[acyl-carrier protein] + NADP+ <=> Acetoacetyl-[acp] + NADPH + H+ (R04533, EC 1.1.1.100). Catalysed by 3-oxoacyl-[acyl-carrier protein] reductase: fabG (P856_389).
3) (3R)-3-Hydroxybutanoyl-[acyl-carrier protein] <=> But-2-enoyl-[acyl-carrier protein]. (3R)-3-Hydroxybutanoyl-[acyl-carrier protein] <=> But-2-enoyl-[acyl-carrier protein] + H2O (R04428, EC 4.2.1.59). Catalysed by 3-hydroxyacyl-[acyl-carrier protein] dehydratase / trans-2-decenoyl-[acyl-carrier protein] isomerase: fabA (P856_70); 3-hydroxyacyl-[acyl-carrier-protein] dehydratase: fabZ (P856_469).
4) But-2-enoyl-[acyl-carrier protein] <=> Butyryl-[acp]. Butyryl-[acp] + NAD+ <=> But-2-enoyl-[acyl-carrier protein] + NADH + H+ (R04429, EC 1.3.1.9). Catalysed by enoyl-[acyl-carrier protein] reductase I: P856_223, fabI (P856_72). Alternatively: Butyryl-[acp] + NADP+ <=> But-2-enoyl-[acyl-carrier protein] + NADPH + H+ (R04430, EC 1.3.1.10). Catalysed by enoyl-[acyl-carrier protein] reductase I: P856_223, fabI.
5) Butyryl-[acp] + Malonyl-[acyl-carrier protein] <=> 3-Oxohexanoyl-[acp]. Butyryl-[acp] + Malonyl-[acyl-carrier protein] <=> 3-Oxohexanoyl-[acp] + CO2 + Acyl-carrier protein (R04952, EC 2.3.1.179, 2.3.1.41). Catalysed by 3-oxoacyl-[acyl-carrier-protein] synthase I: fabB; 3-oxoacyl-[acyl-carrier-protein] synthase II: fabF.
6) 3-Oxohexanoyl-[acp] <=> (3R)-3-Hydroxyhexanoyl-[acyl-carrier protein]. (3R)-3-Hydroxyhexanoyl-[acyl-carrier protein] + NADP+ <=> 3-Oxohexanoyl-[acp] + NADPH + H+ (R04953, EC 1.1.1.100). Catalysed by 3-oxoacyl-[acyl-carrier protein] reductase: fabG.
7) (3R)-3-Hydroxyhexanoyl-[acyl-carrier protein] <=> trans-Hex-2-enoyl-[acp]. (3R)-3-Hydroxyhexanoyl-[acyl-carrier protein] <=> trans-Hex-2-enoyl-[acp] + H2O (R04954, EC 4.2.1.59). Catalysed by 3-hydroxyacyl-[acyl-carrier protein] dehydratase / trans-2-decenoyl-[acyl-carrier protein] isomerase: fabA; 3-hydroxyacyl-[acyl-carrier-protein] dehydratase: fabZ.
8) trans-Hex-2-enoyl-[acp] <=> Hexanoyl-[acp]. Hexanoyl-[acp] + NAD+ <=> trans-Hex-2-enoyl-[acp] + NADH + H+ (R04955, EC 1.3.1.9). Catalysed by enoyl-[acyl-carrier protein] reductase I: P856_223, fabI. Alternatively: Hexanoyl-[acp] + NADP+ <=> trans-Hex-2-enoyl-[acp] + NADPH + H+ (R04956, EC 1.3.1.10). Catalysed by enoyl-[acyl-carrier protein] reductase I: P856_223, fabI.
9) Hexanoyl-[acp] + Malonyl-[acyl-carrier protein] <=> 3-Oxooctanoyl-[acp]. Hexanoyl-[acp] + Malonyl-[acyl-carrier protein] <=> 3-Oxooctanoyl-[acp] + CO2 + Acyl-carrier protein (R04957, EC 2.3.1.179, 2.3.1.41). Catalysed by 3-oxoacyl-[acyl-carrier-protein] synthase I: fabB; 3-oxoacyl-[acyl-carrier-protein] synthase II: fabF.
10) 3-Oxooctanoyl-[acp] <=> (3R)-3-Hydroxyoctanoyl-[acyl-carrier protein]. (3R)-3-Hydroxyoctanoyl-[acyl-carrier protein] + NADP+ <=> 3-Oxooctanoyl-[acp] + NADPH + H+ (R04536, EC 1.1.1.100). Catalysed by 3-oxoacyl-[acyl-carrier protein] reductase: fabG.
11) (3R)-3-Hydroxyoctanoyl-[acyl-carrier protein] <=> trans-Oct-2-enoyl-[acp]. (3R)-3-Hydroxyoctanoyl-[acyl-carrier protein] <=> trans-Oct-2-enoyl-[acp] + H2O (R04537, EC 4.2.1.59). Catalysed by 3-hydroxyacyl-[acyl-carrier protein] dehydratase / trans-2-decenoyl-[acyl-carrier protein] isomerase: fabA; 3-hydroxyacyl-[acyl-carrier-protein] dehydratase: fabZ.
12) trans-Oct-2-enoyl-[acp] <=> Octanoyl-[acp]. Octanoyl-[acp] + NAD+ <=> trans-Oct-2-enoyl-[acp] + NADH + H+ (R04958, EC 1.3.1.9). Catalysed by enoyl-[acyl-carrier protein] reductase I: P856_223, fabI. Alternatively: Octanoyl-[acp] + NADP+ <=> trans-Oct-2-enoyl-[acp] + NADPH + H+ (R04959, EC 1.3.1.10). Catalysed by enoyl-[acyl-carrier protein] reductase I: P856_223, fabI.
13) Octanoyl-[acp] + Malonyl-[acyl-carrier protein] <=> 3-Oxodecanoyl-[acp]. Octanoyl-[acp] + Malonyl-[acyl-carrier protein] <=> 3-Oxodecanoyl-[acp] + CO2 + Acyl-carrier protein (R04960, EC 2.3.1.179, 2.3.1.41). Catalysed by 3-oxoacyl-[acyl-carrier-protein] synthase I: fabB; 3-oxoacyl-[acyl-carrier-protein] synthase II: fabF.
14) 3-Oxodecanoyl-[acp] <=> (3R)-3-Hydroxydecanoyl-[acyl-carrier protein]. (3R)-3-Hydroxydecanoyl-[acyl-carrier protein] + NADP+ <=> 3-Oxodecanoyl-[acp] + NADPH (R04534, EC 1.1.1.100). Catalysed by 3-oxoacyl-[acyl-carrier protein] reductase: fabG.
15) (3R)-3-Hydroxydecanoyl-[acyl-carrier protein] <=> trans-Dec-2-enoyl-[acp]. (3R)-3-Hydroxydecanoyl-[acyl-carrier protein] <=> trans-Dec-2-enoyl-[acp] + H2O (R04535, EC 4.2.1.59). Catalysed by 3-hydroxyacyl-[acyl-carrier protein] dehydratase / trans-2-decenoyl-[acyl-carrier protein] isomerase: fabA; 3-hydroxyacyl-[acyl-carrier-protein] dehydratase: fabZ.
16) trans-Dec-2-enoyl-[acp] <=> Decanoyl-[acp]. Decanoyl-[acp] + NAD+ <=> trans-Dec-2-enoyl-[acp] + NADH + H+ (R04961, EC 1.3.1.9). Catalysed by enoyl-[acyl-carrier protein] reductase I: P856_223, fabI. Alternatively: Decanoyl-[acp] + NADP+ <=> trans-Dec-2-enoyl-[acp] + NADPH + H+ (R04962, EC 1.3.1.10). Catalysed by enoyl-[acyl-carrier protein] reductase I: P856_223, fabI.
17) Decanoyl-[acp] + Malonyl-[acyl-carrier protein] <=> 3-Oxododecanoyl-[acp]. Decanoyl-[acp] + Malonyl-[acyl-carrier protein] <=> 3-Oxododecanoyl-[acp] + CO2 + Acyl-carrier protein (R04963, EC 2.3.1.179, 2.3.1.41). Catalysed by 3-oxoacyl-[acyl-carrier-protein] synthase I: fabB; 3-oxoacyl-[acyl-carrier-protein] synthase II: fabF.
18) 3-Oxododecanoyl-[acp] <=> (3R)-3-Hydroxydodecanoyl-[acyl-carrier protein]. (3R)-3-Hydroxydodecanoyl-[acyl-carrier protein] + NADP+ <=> 3-Oxododecanoyl-[acp] + NADPH + H+ (R04964, EC 1.1.1.100). Catalysed by 3-oxoacyl-[acyl-carrier protein] reductase: fabG.
19) (3R)-3-Hydroxydodecanoyl-[acyl-carrier protein] <=> trans-Dodec-2-enoyl-[acp]. (3R)-3-Hydroxydodecanoyl-[acyl-carrier protein] <=> trans-Dodec-2-enoyl-[acp] + H2O (R04965, EC 4.2.1.59). Catalysed by 3-hydroxyacyl-[acyl-carrier protein] dehydratase / trans-2-decenoyl-[acyl-carrier protein] isomerase: fabA; 3-hydroxyacyl-[acyl-carrier-protein] dehydratase: fabZ.
20) trans-Dodec-2-enoyl-[acp] <=> Dodecanoyl-[acyl-carrier protein]. Dodecanoyl-[acyl-carrier protein] + NAD+ <=> trans-Dodec-2-enoyl-[acp] + NADH + H+ (R04724, EC 1.3.1.9). Catalysed by enoyl-[acyl-carrier protein] reductase I: P856_223, fabI. Alternatively: Dodecanoyl-[acyl-carrier protein] + NADP+ <=> trans-Dodec-2-enoyl-[acp] + NADPH + H+ (R04725, EC 1.3.1.10). Catalysed by enoyl-[acyl-carrier protein] reductase I: P856_223, fabI.
21) Dodecanoyl-[acyl-carrier protein] + Malonyl-[acyl-carrier protein] <=> 3-Oxotetradecanoyl-[acp]. Dodecanoyl-[acyl-carrier protein] + Malonyl-[acyl-carrier protein] <=> 3-Oxotetradecanoyl-[acp] + CO2 + Acyl-carrier protein (R04726, EC 2.3.1.179, 2.3.1.41). Catalysed by 3-oxoacyl-[acyl-carrier-protein] synthase I: fabB; 3-oxoacyl-[acyl-carrier-protein] synthase II: fabF.
22) 3-Oxotetradecanoyl-[acp] <=> (3R)-3-Hydroxytetradecanoyl-[acyl-carrier protein]. (3R)-3-Hydroxytetradecanoyl-[acyl-carrier protein] + NADP+ <=> 3-Oxotetradecanoyl-[acp] + NADPH + H+ (R04566, EC 1.1.1.100). Catalysed by 3-oxoacyl-[acyl-carrier protein] reductase: fabG.
23) (3R)-3-Hydroxytetradecanoyl-[acyl-carrier protein] <=> trans-Tetradec-2-enoyl-[acp]. (3R)-3-Hydroxytetradecanoyl-[acyl-carrier protein] <=> trans-Tetradec-2-enoyl-[acp] + H2O (R04568, EC 4.2.1.59). Catalysed by 3-hydroxyacyl-[acyl-carrier protein] dehydratase / trans-2-decenoyl-[acyl-carrier protein] isomerase: fabA; 3-hydroxyacyl-[acyl-carrier-protein] dehydratase: fabZ.
24) trans-Tetradec-2-enoyl-[acp] <=> Tetradecanoyl-[acp]. Tetradecanoyl-[acp] + NAD+ <=> trans-Tetradec-2-enoyl-[acp] + NADH + H+ (R04966, EC 1.3.1.9). Catalysed by enoyl-[acyl-carrier protein] reductase I: P856_223, fabI. Alternatively: Tetradecanoyl-[acp] + NADP+ <=> trans-Tetradec-2-enoyl-[acp] + NADPH + H+ (R04967, EC 1.3.1.10). Catalysed by enoyl-[acyl-carrier protein] reductase I: P856_223, fabI.
25) Tetradecanoyl-[acp] + Malonyl-[acyl-carrier protein] <=> 3-Oxohexadecanoyl-[acp]. Tetradecanoyl-[acp] + Malonyl-[acyl-carrier protein] <=> 3-Oxohexadecanoyl-[acp] + CO2 + Acyl-carrier protein (R04968, EC 2.3.1.179, 2.3.1.41). Catalysed by 3-oxoacyl-[acyl-carrier-protein] synthase I: fabB; 3-oxoacyl-[acyl-carrier-protein] synthase II: fabF.
26) 3-Oxohexadecanoyl-[acp] <=> (3R)-3-Hydroxypalmitoyl-[acyl-carrier protein]. (3R)-3-Hydroxypalmitoyl-[acyl-carrier protein] + NADP+ <=> 3-Oxohexadecanoyl-[acp] + NADPH + H+ (R04543, EC 1.1.1.100). Catalysed by 3-oxoacyl-[acyl-carrier protein] reductase: fabG.
27) (3R)-3-Hydroxypalmitoyl-[acyl-carrier protein] <=> trans-Hexadec-2-enoyl-[acp]. (3R)-3-Hydroxypalmitoyl-[acyl-carrier protein] <=> trans-Hexadec-2-enoyl-[acp] + H2O (R04544, EC 4.2.1.59). Catalysed by 3-hydroxyacyl-[acyl-carrier protein] dehydratase / trans-2-decenoyl-[acyl-carrier protein] isomerase: fabA; 3-hydroxyacyl-[acyl-carrier-protein] dehydratase: fabZ.
28) trans-Hexadec-2-enoyl-[acp] <=> Hexadecanoyl-[acp]. Hexadecanoyl-[acp] + NAD+ <=> trans-Hexadec-2-enoyl-[acp] + NADH + H+ (R04969, EC 1.3.1.9). Catalysed by enoyl-[acyl-carrier protein] reductase I: P856_223, fabI. Alternatively: Hexadecanoyl-[acp] + NADP+ <=> trans-Hexadec-2-enoyl-[acp] + NADPH + H+ (R04970, EC 1.3.1.10). Catalysed by enoyl-[acyl-carrier protein] reductase I: P856_223, fabI.

[Reaction sequence 2]
1) Acetyl-CoA + Oxaloacetate <=> Citrate. Citrate + CoA <=> Acetyl-CoA + H2O + Oxaloacetate (R00351, EC 2.3.3.1). Catalysed by citrate synthase: gltA (P856_474).
2) Citrate <=> Isocitrate. Citrate <=> cis-Aconitate + H2O (R01325, EC 4.2.1.3). Catalysed by aconitate hydratase A / 2-methylisocitrate dehydratase: acnA (P856_280). Then: Isocitrate <=> cis-Aconitate + H2O (R01900, EC 4.2.1.3). Catalysed by aconitate hydratase A / 2-methylisocitrate dehydratase: acnA. Alternatively: Citrate <=> Isocitrate (R01324, EC 4.2.1.3). Catalysed by aconitate hydratase A / 2-methylisocitrate dehydratase: acnA.
3) Isocitrate <=> 2-Oxoglutarate. Isocitrate + NADP+ <=> Oxalosuccinate + NADPH + H+ (R01899, EC 1.1.1.42). Catalysed by isocitrate dehydrogenase: P856_501. Then: Oxalosuccinate <=> 2-Oxoglutarate + CO2 (R00268, EC 1.1.1.42). Catalysed by isocitrate dehydrogenase: P856_501. Alternatively: Isocitrate + NADP+ <=> 2-Oxoglutarate + CO2 + NADPH + H+ (R00267, EC 1.1.1.42). Catalysed by isocitrate dehydrogenase: P856_501.
4) 2-Oxoglutarate + Enzyme N6-(lipoyl)lysine => [Dihydrolipoyllysine-residue succinyltransferase] S-succinyldihydrolipoyllysine. 2-Oxoglutarate + Thiamin diphosphate <=> 3-Carboxy-1-hydroxypropyl-ThPP + CO2 (R00621, EC 1.2.4.2). Catalysed by 2-oxoglutarate dehydrogenase E1 component: sucA (P856_780). Then: 3-Carboxy-1-hydroxypropyl-ThPP + Enzyme N6-(lipoyl)lysine <=> [Dihydrolipoyllysine-residue succinyltransferase] S-succinyldihydrolipoyllysine + Thiamin diphosphate (R03316, EC 1.2.4.2). Catalysed by 2-oxoglutarate dehydrogenase E1 component: sucA. Alternatively: 2-Oxoglutarate + Enzyme N6-(lipoyl)lysine <=> [Dihydrolipoyllysine-residue succinyltransferase] S-succinyldihydrolipoyllysine + CO2 (R01700, EC 1.2.4.2). Catalysed by 2-oxoglutarate dehydrogenase E1 component: sucA.
5) [Dihydrolipoyllysine-residue succinyltransferase] S-succinyldihydrolipoyllysine => Succinyl-CoA + Enzyme N6-(dihydrolipoyl)lysine. Succinyl-CoA + Enzyme N6-(dihydrolipoyl)lysine <=> CoA + [Dihydrolipoyllysine-residue succinyltransferase] S-succinyldihydrolipoyllysine (R02570, EC 2.3.1.61). Catalysed by 2-oxoglutarate dehydrogenase E2 component (dihydrolipoamide succinyltransferase): sucB (P856_781).
6) Enzyme N6-(dihydrolipoyl)lysine <=> Enzyme N6-(lipoyl)lysine. Enzyme N6-(dihydrolipoyl)lysine + NAD+ <=> Enzyme N6-(lipoyl)lysine + NADH + H+ (R07618, EC 1.8.1.4). Catalysed by dihydrolipoyl dehydrogenase: lpdA (P856_407), lpdA (P856_782).
7) Succinyl-CoA <=> Succinate. ATP + Succinate + CoA <=> ADP + Orthophosphate + Succinyl-CoA (R00405, EC 6.2.1.5). Catalysed by succinyl-CoA synthetase alpha subunit: sucD (P856_779); succinyl-CoA synthetase beta subunit: sucC (P856_778).
8) Succinate <=> Fumarate. Quinone + Succinate <=> Hydroquinone + Fumarate (R02164, EC 1.3.5.1). Catalysed by succinate dehydrogenase flavoprotein subunit: sdhA (P856_417); succinate dehydrogenase iron-sulfur subunit: sdhB (P856_416); succinate dehydrogenase cytochrome b subunit: sdhC (P856_419); succinate dehydrogenase membrane anchor subunit: sdhD (P856_418).
9) Fumarate <=> (S)-Malate. (S)-Malate <=> Fumarate + H2O (R01082, EC 4.2.1.2). Catalysed by fumarate hydratase, class II: fumC (P856_551).
10) (S)-Malate <=> Oxaloacetate. (S)-Malate + NAD+ <=> Oxaloacetate + NADH + H+ (R00342, EC 1.1.1.37). Catalysed by malate dehydrogenase: mdh (P856_777).

[Reaction sequence 3]
1) 5-Phospho-alpha-D-ribose 1-diphosphate + L-Glutamine <=> 5-Phosphoribosylamine. 5-Phosphoribosylamine + Diphosphate + L-Glutamate <=> L-Glutamine + 5-Phospho-alpha-D-ribose 1-diphosphate + H2O (R01072, EC 2.4.2.14). Catalysed by amidophosphoribosyltransferase: purF (P856_591).
2) 5-Phosphoribosylamine <=> 5'-Phosphoribosylglycinamide. ATP + 5-Phosphoribosylamine + Glycine <=> ADP + Orthophosphate + 5'-Phosphoribosylglycinamide (R04144, EC 6.3.4.13). Catalysed by phosphoribosylamine---glycine ligase: purD (P856_679).
3) 5'-Phosphoribosylglycinamide <=> 5'-Phosphoribosyl-N-formylglycinamide. 10-Formyltetrahydrofolate + 5'-Phosphoribosylglycinamide <=> Tetrahydrofolate + 5'-Phosphoribosyl-N-formylglycinamide (R04325, EC 2.1.2.2). Catalysed by phosphoribosylglycinamide formyltransferase 1: purN (P856_691).
4) 5'-Phosphoribosyl-N-formylglycinamide <=> 2-(Formamido)-N1-(5'-phosphoribosyl)acetamidine. ATP + 5'-Phosphoribosyl-N-formylglycinamide + L-Glutamine + H2O <=> ADP + Orthophosphate + 2-(Formamido)-N1-(5'-phosphoribosyl)acetamidine + L-Glutamate (R04463, EC 6.3.5.3). Catalysed by phosphoribosylformylglycinamidine synthase subunit PurS: purS (P856_616); phosphoribosylformylglycinamidine synthase subunit PurQ / glutaminase: purQ (P856_617); phosphoribosylformylglycinamidine synthase subunit PurL: purL (P856_658).
5) 2-(Formamido)-N1-(5'-phosphoribosyl)acetamidine <=> Aminoimidazole ribotide. ATP + 2-(Formamido)-N1-(5'-phosphoribosyl)acetamidine <=> ADP + Orthophosphate + Aminoimidazole ribotide (R04208, EC 6.3.3.1). Catalysed by phosphoribosylformylglycinamidine cyclo-ligase: purM (P856_690).
6) Aminoimidazole ribotide <=> 5-Carboxyamino-1-(5-phospho-D-ribosyl)imidazole. ATP + Aminoimidazole ribotide + HCO3- <=> ADP + Orthophosphate + 5-Carboxyamino-1-(5-phospho-D-ribosyl)imidazole (R07404, EC 6.3.4.18). Catalysed by 5-(carboxyamino)imidazole ribonucleotide synthase: purK (P856_303).
7) 5-Carboxyamino-1-(5-phospho-D-ribosyl)imidazole <=> 1-(5-Phospho-D-ribosyl)-5-amino-4-imidazolecarboxylate (R07405, EC 5.4.99.18). Catalysed by 5-(carboxyamino)imidazole ribonucleotide mutase: purE (P856_304).
8) 1-(5-Phospho-D-ribosyl)-5-amino-4-imidazolecarboxylate <=> 1-(5'-Phosphoribosyl)-5-amino-4-(N-succinocarboxamide)-imidazole. ATP + 1-(5-Phospho-D-ribosyl)-5-amino-4-imidazolecarboxylate + L-Aspartate <=> ADP + Orthophosphate + 1-(5'-Phosphoribosyl)-5-amino-4-(N-succinocarboxamide)-imidazole (R04591, EC 6.3.2.6). Catalysed by phosphoribosylaminoimidazole-succinocarboxamide synthase: purC (P856_615).
9) 1-(5'-Phosphoribosyl)-5-amino-4-(N-succinocarboxamide)-imidazole <=> 1-(5'-Phosphoribosyl)-5-amino-4-imidazolecarboxamide. 1-(5'-Phosphoribosyl)-5-amino-4-(N-succinocarboxamide)-imidazole <=> Fumarate + 1-(5'-Phosphoribosyl)-5-amino-4-imidazolecarboxamide (R04559, EC 4.3.2.2). Catalysed by adenylosuccinate lyase: purB (P856_684).
10) 1-(5'-Phosphoribosyl)-5-amino-4-imidazolecarboxamide <=> 1-(5'-Phosphoribosyl)-5-formamido-4-imidazolecarboxamide. 10-Formyltetrahydrofolate + 1-(5'-Phosphoribosyl)-5-amino-4-imidazolecarboxamide <=> Tetrahydrofolate + 1-(5'-Phosphoribosyl)-5-formamido-4-imidazolecarboxamide (R04560, EC 2.1.2.3). Catalysed by phosphoribosylaminoimidazolecarboxamide formyltransferase / IMP cyclohydrolase: purH (P856_670).
11) 1-(5'-Phosphoribosyl)-5-formamido-4-imidazolecarboxamide <=> IMP. IMP + H2O <=> 1-(5'-Phosphoribosyl)-5-formamido-4-imidazolecarboxamide (R01127, EC 3.5.4.10). Catalysed by phosphoribosylaminoimidazolecarboxamide formyltransferase / IMP cyclohydrolase: purH.

[Reaction sequence 4]
1) L-Aspartate <=> 4-Phospho-L-aspartate. ATP + L-Aspartate <=> ADP + 4-Phospho-L-aspartate (R00480, EC 2.7.2.4). Catalysed by aspartate kinase: P856_83.
2) 4-Phospho-L-aspartate <=> L-Aspartate 4-semialdehyde. L-Aspartate 4-semialdehyde + Orthophosphate + NADP+ <=> 4-Phospho-L-aspartate + NADPH + H+ (R02291, EC 1.2.1.11). Catalysed by aspartate-semialdehyde dehydrogenase: asd (P856_40).
3) L-Aspartate 4-semialdehyde <=> (2S,4S)-4-Hydroxy-2,3,4,5-tetrahydrodipicolinate. L-Aspartate 4-semialdehyde + Pyruvate <=> (2S,4S)-4-Hydroxy-2,3,4,5-tetrahydrodipicolinate + H2O (R10147, EC 4.3.3.7). Catalysed by 4-hydroxy-tetrahydrodipicolinate synthase: dapA (P856_325).
4) (2S,4S)-4-Hydroxy-2,3,4,5-tetrahydrodipicolinate <=> 2,3,4,5-Tetrahydrodipicolinate. 2,3,4,5-Tetrahydrodipicolinate + NAD+ + H2O <=> (2S,4S)-4-Hydroxy-2,3,4,5-tetrahydrodipicolinate + NADH + H+ (R04198, EC 1.17.1.8). Catalysed by 4-hydroxy-tetrahydrodipicolinate reductase: dapB (P856_252). Alternatively: 2,3,4,5-Tetrahydrodipicolinate + NADP+ + H2O <=> (2S,4S)-4-Hydroxy-2,3,4,5-tetrahydrodipicolinate + NADPH + H+ (R04199, EC 1.17.1.8). Catalysed by 4-hydroxy-tetrahydrodipicolinate reductase: dapB.
5) 2,3,4,5-Tetrahydrodipicolinate <=> N-Succinyl-2-L-amino-6-oxoheptanedioate. Succinyl-CoA + 2,3,4,5-Tetrahydrodipicolinate + H2O <=> CoA + N-Succinyl-2-L-amino-6-oxoheptanedioate (R04365, EC 2.3.1.117). Catalysed by 2,3,4,5-tetrahydropyridine-2,6-dicarboxylate N-succinyltransferase: dapD (P856_531).
6) N-Succinyl-2-L-amino-6-oxoheptanedioate <=> N-Succinyl-LL-2,6-diaminoheptanedioate. N-Succinyl-LL-2,6-diaminoheptanedioate + 2-Oxoglutarate <=> N-Succinyl-2-L-amino-6-oxoheptanedioate + L-Glutamate (R04475, EC 2.6.1.17). Catalysed by acetylornithine/N-succinyldiaminopimelate aminotransferase: argD (P856_311).
7) N-Succinyl-LL-2,6-diaminoheptanedioate <=> LL-2,6-Diaminoheptanedioate. N-Succinyl-LL-2,6-diaminoheptanedioate + H2O <=> Succinate + LL-2,6-Diaminoheptanedioate (R02734, EC 3.5.1.18). Catalysed by succinyl-diaminopimelate desuccinylase: dapE (P856_532).
8) LL-2,6-Diaminoheptanedioate <=> meso-2,6-Diaminoheptanedioate (R02735, EC 5.1.1.7). Catalysed by diaminopimelate epimerase: dapF (P856_218).
9) meso-2,6-Diaminoheptanedioate <=> L-Lysine. meso-2,6-Diaminoheptanedioate <=> L-Lysine + CO2 (R00451, EC 4.1.1.20). Catalysed by diaminopimelate decarboxylase: lysA (P856_6).

[Reaction sequence 5]
1) D-Fructose 6-phosphate <=> D-Glucosamine 6-phosphate. L-Glutamine + D-Fructose 6-phosphate <=> L-Glutamate + D-Glucosamine 6-phosphate (R00768, EC 2.6.1.16). Catalysed by glutamine---fructose-6-phosphate transaminase (isomerizing): glmS (P856_88).
2) D-Glucosamine 6-phosphate <=> alpha-D-Glucosamine 1-phosphate. alpha-D-Glucosamine 1-phosphate <=> D-Glucosamine 6-phosphate (R02060, EC 5.4.2.10). Catalysed by phosphoglucosamine mutase: glmM (P856_292).
3) alpha-D-Glucosamine 1-phosphate <=> N-Acetyl-alpha-D-glucosamine 1-phosphate. Acetyl-CoA + alpha-D-Glucosamine 1-phosphate <=> CoA + N-Acetyl-alpha-D-glucosamine 1-phosphate (R05332, EC 2.3.1.157). Catalysed by bifunctional UDP-N-acetylglucosamine pyrophosphorylase / glucosamine-1-phosphate N-acetyltransferase: glmU (P856_87).
4) N-Acetyl-alpha-D-glucosamine 1-phosphate <=> UDP-N-acetyl-alpha-D-glucosamine. UTP + N-Acetyl-alpha-D-glucosamine 1-phosphate <=> Diphosphate + UDP-N-acetyl-alpha-D-glucosamine (R00416, EC 2.7.7.23). Catalysed by bifunctional UDP-N-acetylglucosamine pyrophosphorylase / glucosamine-1-phosphate N-acetyltransferase: glmU.
5) UDP-N-acetyl-alpha-D-glucosamine <=> UDP-N-acetyl-3-(1-carboxyvinyl)-D-glucosamine. Phosphoenolpyruvate + UDP-N-acetyl-alpha-D-glucosamine <=> UDP-N-acetyl-3-(1-carboxyvinyl)-D-glucosamine + Orthophosphate (R00660, EC 2.5.1.7). Catalysed by UDP-N-acetylglucosamine 1-carboxyvinyltransferase: murA (P856_193).
6) UDP-N-acetyl-3-(1-carboxyvinyl)-D-glucosamine <=> UDP-N-acetylmuramate. UDP-N-acetylmuramate + NAD+ <=> UDP-N-acetyl-3-(1-carboxyvinyl)-D-glucosamine + NADH + H+ (R03191, EC 1.3.1.98). Catalysed by UDP-N-acetylmuramate dehydrogenase: murB (P856_654). Alternatively: UDP-N-acetylmuramate + NADP+ <=> UDP-N-acetyl-3-(1-carboxyvinyl)-D-glucosamine + NADPH + H+ (R03192, EC 1.3.1.98). Catalysed by UDP-N-acetylmuramate dehydrogenase: murB.

[Reaction sequence 6]
1) L-Glutamate <=> N-Acetyl-L-glutamate. Acetyl-CoA + L-Glutamate <=> CoA + N-Acetyl-L-glutamate (R00259, EC 2.3.1.1). Catalysed by glutamate N-acetyltransferase / amino-acid N-acetyltransferase: argJ (P856_745).
2) N-Acetyl-L-glutamate <=> N-Acetyl-L-glutamate 5-phosphate. ATP + N-Acetyl-L-glutamate <=> ADP + N-Acetyl-L-glutamate 5-phosphate (R02649, EC 2.7.2.8). Catalysed by acetylglutamate kinase: argB (P856_222).
3) N-Acetyl-L-glutamate 5-phosphate <=> N-Acetyl-L-glutamate 5-semialdehyde. N-Acetyl-L-glutamate 5-semialdehyde + Orthophosphate + NADP+ <=> N-Acetyl-L-glutamate 5-phosphate + NADPH + H+ (R03443, EC 1.2.1.38). Catalysed by N-acetyl-gamma-glutamyl-phosphate reductase: argC (P856_421).
4) N-Acetyl-L-glutamate 5-semialdehyde <=> N-Acetylornithine. N-Acetylornithine + 2-Oxoglutarate <=> N-Acetyl-L-glutamate 5-semialdehyde + L-Glutamate (R02283, EC 2.6.1.11). Catalysed by acetylornithine/N-succinyldiaminopimelate aminotransferase: argD.
5) N-Acetylornithine <=> L-Ornithine. N-Acetylornithine + L-Glutamate <=> L-Ornithine + N-Acetyl-L-glutamate (R02282, EC 2.3.1.35). Catalysed by glutamate N-acetyltransferase / amino-acid N-acetyltransferase: argJ.

[Reaction sequence 7]
1) IMP <=> Xanthosine 5'-phosphate. IMP + NAD+ + H2O <=> Xanthosine 5'-phosphate + NADH + H+ (R01130, EC 1.1.1.205). Catalysed by IMP dehydrogenase: guaB (P856_726).
2) Xanthosine 5'-phosphate <=> GMP. ATP + Xanthosine 5'-phosphate + Ammonia <=> AMP + Diphosphate + GMP (R01230, EC 6.3.5.2). Catalysed by GMP synthase (glutamine-hydrolysing): guaA (P856_585). Alternatively: ATP + Xanthosine 5'-phosphate + L-Glutamine + H2O <=> AMP + Diphosphate + GMP + L-Glutamate (R01231, EC 6.3.5.2). Catalysed by GMP synthase (glutamine-hydrolysing): guaA.
3) GMP <=> GDP. ATP + GMP <=> ADP + GDP (R00332, EC 2.7.4.8). Catalysed by guanylate kinase: gmk (P856_393).
4) GDP <=> GTP. ATP + GDP <=> ADP + GTP (R00330, EC 2.7.4.6). Catalysed by nucleoside-diphosphate kinase: P856_746.

[Reaction sequence 8]
1) UMP <=> UDP. ATP + UMP <=> ADP + UDP (R00158, EC 2.7.4.22). Catalysed by uridylate kinase: pyrH (P856_461).
2) UDP <=> UTP. ATP + UDP <=> ADP + UTP (R00156, EC 2.7.4.6). Catalysed by nucleoside-diphosphate kinase: P856_746.
3) UTP <=> CTP. ATP + UTP + Ammonia <=> ADP + Orthophosphate + CTP (R00571, EC 6.3.4.2). Catalysed by CTP synthase: pyrG (P856_360). Alternatively: ATP + UTP + L-Glutamine + H2O <=> ADP + Orthophosphate + CTP + L-Glutamate (R00573, EC 6.3.4.2). Catalysed by CTP synthase: pyrG.
4) CTP <=> CDP. ATP + CDP <=> ADP + CTP (R00570, EC 2.7.4.6). Catalysed by nucleoside-diphosphate kinase: P856_746.

[Reaction sequence 9]
1) D-Fructose 6-phosphate + D-Glyceraldehyde 3-phosphate <=> D-Erythrose 4-phosphate + D-Xylulose 5-phosphate (R01067, EC 2.2.1.1). Catalysed by transketolase: tkt (P856_718).
2) D-Erythrose 4-phosphate + D-Fructose 6-phosphate <=> Sedoheptulose 7-phosphate + D-Glyceraldehyde 3-phosphate. Sedoheptulose 7-phosphate + D-Glyceraldehyde 3-phosphate <=> D-Erythrose 4-phosphate + D-Fructose 6-phosphate (R08575, EC 2.2.1.2). Catalysed by transaldolase: talC (P856_789).
3) Sedoheptulose 7-phosphate + D-Glyceraldehyde 3-phosphate <=> D-Ribose 5-phosphate + D-Xylulose 5-phosphate (R01641, EC 2.2.1.1). Catalysed by transketolase: tkt.
4) D-Xylulose 5-phosphate <=> D-Ribulose 5-phosphate. D-Ribulose 5-phosphate <=> D-Xylulose 5-phosphate (R01529, EC 5.1.3.1). Catalysed by ribulose-phosphate 3-epimerase: rpe (P856_705).
5) D-Ribulose 5-phosphate <=> D-Ribose 5-phosphate. D-Ribose 5-phosphate <=> D-Ribulose 5-phosphate (R01056, EC 5.3.1.6). Catalysed by ribose 5-phosphate isomerase B: rpiB (P856_478).

[Reaction sequence 10]
1) Pantothenate <=> D-4'-Phosphopantothenate. ATP + Pantothenate <=> ADP + D-4'-Phosphopantothenate (R03018, EC 2.7.1.33). Catalysed by type III pantothenate kinase: coaX (P856_328).
2) D-4'-Phosphopantothenate <=> (R)-4'-Phosphopantothenoyl-L-cysteine. CTP + D-4'-Phosphopantothenate + L-Cysteine <=> CMP + Diphosphate + (R)-4'-Phosphopantothenoyl-L-cysteine (R04231, EC 6.3.2.5). Catalysed by phosphopantothenoylcysteine decarboxylase / phosphopantothenate---cysteine ligase: coaBC (P856_545).
3) (R)-4'-Phosphopantothenoyl-L-cysteine <=> Pantetheine 4'-phosphate. (R)-4'-Phosphopantothenoyl-L-cysteine <=> Pantetheine 4'-phosphate + CO2 (R03269, EC 4.1.1.36). Catalysed by phosphopantothenoylcysteine decarboxylase / phosphopantothenate---cysteine ligase: coaBC.
4) Pantetheine 4'-phosphate <=> Dephospho-CoA. ATP + Pantetheine 4'-phosphate <=> Diphosphate + Dephospho-CoA (R03035, EC 2.7.7.3). Catalysed by pantetheine-phosphate adenylyltransferase: coaD (P856_97).
5) Dephospho-CoA <=> CoA. ATP + Dephospho-CoA <=> ADP + CoA (R00130, EC 2.7.1.24). Catalysed by dephospho-CoA kinase: coaE (P856_3).

[Reaction sequence 11]
1) IMP <=> N6-(1,2-Dicarboxyethyl)-AMP. GTP + IMP + L-Aspartate <=> GDP + Orthophosphate + N6-(1,2-Dicarboxyethyl)-AMP (R01135, EC 6.3.4.4). Catalysed by adenylosuccinate synthase: purA (P856_89).
2) N6-(1,2-Dicarboxyethyl)-AMP <=> AMP. N6-(1,2-Dicarboxyethyl)-AMP <=> Fumarate + AMP (R01083, EC 4.3.2.2). Catalysed by adenylosuccinate lyase: purB.
3) AMP <=> ADP. ATP + AMP <=> 2 ADP (R00127, EC 2.7.4.3). Catalysed by adenylate kinase: adk (P856_126).
4) ADP <=> ATP. ATP + NDP <=> ADP + Nucleoside triphosphate (R00331, EC 2.7.4.6). Catalysed by nucleoside-diphosphate kinase: P856_746.

[Reaction sequence 12]
1) Glycine + Lipoylprotein <=> [Protein]-S8-aminomethyldihydrolipoyllysine + CO2 (R03425, EC 1.4.4.2). Catalysed by glycine cleavage system P protein (glycine dehydrogenase): gcvP (P856_7).
2) [Protein]-S8-aminomethyldihydrolipoyllysine + Tetrahydrofolate <=> Dihydrolipoylprotein + 5,10-Methylenetetrahydrofolate + Ammonia (R04125, EC 2.1.2.10). Catalysed by glycine cleavage system T protein (aminomethyltransferase): gcvT (P856_9).
3) Dihydrolipoylprotein <=> Lipoylprotein. Dihydrolipoylprotein + NAD+ <=> Lipoylprotein + NADH + H+ (R03815, EC 1.8.1.4). Catalysed by dihydrolipoyl dehydrogenase: lpdA.
4) From the substrate of step 2: Glycine + Tetrahydrofolate <=> Ammonia + 5,10-Methylenetetrahydrofolate. Glycine + Tetrahydrofolate + NAD+ <=> 5,10-Methylenetetrahydrofolate + Ammonia + CO2 + NADH + H+ (R01221, EC 1.4.1.27). Catalysed by glycine cleavage system P protein (glycine dehydrogenase): gcvP; dihydrolipoyl dehydrogenase: lpdA; glycine cleavage system T protein (aminomethyltransferase): gcvT; glycine cleavage system H protein: gcvH (P856_8).

[Reaction sequence 13]
1) D-Glucose 1-phosphate <=> dTDP-glucose. dTTP + D-Glucose 1-phosphate <=> Diphosphate + dTDP-glucose (R02328, EC 2.7.7.24). Catalysed by glucose-1-phosphate thymidylyltransferase: rfbA (P856_495).
2) dTDP-glucose <=> dTDP-4-oxo-6-deoxy-D-glucose. dTDP-glucose <=> dTDP-4-oxo-6-deoxy-D-glucose + H2O (R06513, EC 4.2.1.46). Catalysed by dTDP-glucose 4,6-dehydratase: rfbB (P856_493).
3) dTDP-4-oxo-6-deoxy-D-glucose <=> dTDP-4-dehydro-beta-L-rhamnose (R06514, EC 5.1.3.13). Catalysed by dTDP-4-dehydrorhamnose 3,5-epimerase: rfbC (P856_577).

Name of this pathway: Metabolic pathways - Candidatus Endolissoclinum faulkneri L5
KEGG pathway efk01100
Class: Pathway map
